# Metabolic pathways - Vespa crabro (European hornet) (part 4 of 9)
KEGG pathway vcrb01100
Organism: Vespa crabro (European hornet) (Eukaryotes > Animals > Insects > Hymenoptera)
Derived from the reference map by orthology, which does not show that the pathway is active here.

## GDP-L-Fuc biosynthesis, GDP-Man => GDP-L-Fuc (module M01016, complete in this genome)
1) GDP-mannose <=> GDP-4-dehydro-6-deoxy-D-mannose. GDP-mannose <=> GDP-4-dehydro-6-deoxy-D-mannose + H2O (R00888, EC 4.2.1.47). Catalysed by GDPmannose 4,6-dehydratase: Gmd (124428457).
2) GDP-4-dehydro-6-deoxy-D-mannose <=> GDP-L-fucose. GDP-L-fucose + NADP+ <=> GDP-4-dehydro-6-deoxy-D-mannose + NADPH + H+ (R05692, EC 1.1.1.271). Catalysed by GDP-L-fucose synthase: Gmer (124429959).

## Lysine degradation, lysine => saccharopine => acetoacetyl-CoA (module M00032, partly present)
1) L-Lysine <=> N6-(L-1,3-Dicarboxypropyl)-L-lysine. N6-(L-1,3-Dicarboxypropyl)-L-lysine + NADP+ + H2O <=> L-Lysine + 2-Oxoglutarate + NADPH + H+ (R00716, EC 1.5.1.8). Catalysed by alpha-aminoadipic semialdehyde synthase: LKRSDH (124432726).
2) N6-(L-1,3-Dicarboxypropyl)-L-lysine <=> L-2-Aminoadipate 6-semialdehyde. N6-(L-1,3-Dicarboxypropyl)-L-lysine + NAD+ + H2O <=> L-Glutamate + L-2-Aminoadipate 6-semialdehyde + NADH + H+ (R02313, EC 1.5.1.9). Catalysed by alpha-aminoadipic semialdehyde synthase: LKRSDH.
3) L-2-Aminoadipate 6-semialdehyde <=> L-2-Aminoadipate. L-2-Aminoadipate 6-semialdehyde + NAD+ + H2O <=> L-2-Aminoadipate + NADH + H+ (R03102, EC 1.2.1.31). Catalysed by aldehyde dehydrogenase family 7 member A1: Aldh7A1 (124426691). Alternatively: L-2-Aminoadipate 6-semialdehyde + NADP+ + H2O <=> L-2-Aminoadipate + NADPH + H+ (R03103, EC 1.2.1.31). Catalysed by aldehyde dehydrogenase family 7 member A1: Aldh7A1.
4) L-2-Aminoadipate <=> 2-Oxoadipate. L-2-Aminoadipate + 2-Oxoglutarate <=> 2-Oxoadipate + L-Glutamate (R01939, EC 2.6.1.39). Catalysed by kynurenine/2-aminoadipate aminotransferase: 124427592, 124427708.
5) 2-Oxoadipate + Enzyme N6-(lipoyl)lysine => [Dihydrolipoyllysine-residue succinyltransferase] S-glutaryldihydrolipoyllysine. 2-Oxoadipate + Enzyme N6-(lipoyl)lysine <=> [Dihydrolipoyllysine-residue succinyltransferase] S-glutaryldihydrolipoyllysine + CO2 (R01940, EC 1.2.4.-). Catalysed by 2-oxoadipate dehydrogenase E1 component: 124428810. Alternatively: 2-Oxoadipate + Thiamin diphosphate <=> 4-Carboxy-1-hydroxybutyryl-ThPP + CO2 (R13166, EC 1.2.4.-). Catalysed by 2-oxoadipate dehydrogenase E1 component: 124428810. Then: 4-Carboxy-1-hydroxybutyryl-ThPP + Enzyme N6-(lipoyl)lysine <=> [Dihydrolipoyllysine-residue succinyltransferase] S-glutaryldihydrolipoyllysine + Thiamin diphosphate (R13167, EC 1.2.4.-). Catalysed by 2-oxoadipate dehydrogenase E1 component: 124428810.
6) [Dihydrolipoyllysine-residue succinyltransferase] S-glutaryldihydrolipoyllysine => Glutaryl-CoA. Glutaryl-CoA + Enzyme N6-(dihydrolipoyl)lysine <=> CoA + [Dihydrolipoyllysine-residue succinyltransferase] S-glutaryldihydrolipoyllysine (R02571, EC 2.3.1.61). Catalysed by 2-oxoglutarate dehydrogenase E2 component (dihydrolipoamide succinyltransferase): 124428966.
* Alternative to steps 5-6: 2-Oxoadipate <=> Glutaryl-CoA. 2-Oxoadipate + CoA + NAD+ <=> Glutaryl-CoA + CO2 + NADH + H+ (R01933, EC 1.2.1.-). Catalysed by dihydrolipoyl dehydrogenase: 124428512; 2-oxoglutarate dehydrogenase E2 component (dihydrolipoamide succinyltransferase): 124428966; 2-oxoadipate dehydrogenase E1 component: 124428810.
7) New starting compound: Enzyme N6-(dihydrolipoyl)lysine <=> Enzyme N6-(lipoyl)lysine. Reaction R07618 (124428512), as in step 6 of module M00009.
8) From the product of step 6: Glutaryl-CoA <=> Crotonoyl-CoA. Glutaryl-CoA + Electron-transferring flavoprotein <=> Crotonoyl-CoA + Reduced electron-transferring flavoprotein + CO2 (R02488, EC 1.3.8.6). Catalysed by glutaryl-CoA dehydrogenase: 124430340.
9) Crotonoyl-CoA <=> (S)-3-Hydroxybutanoyl-CoA. Reaction R03026 (Echs1, Mtpalpha), as in step 26 of module M00087.
10) (S)-3-Hydroxybutanoyl-CoA <=> Acetoacetyl-CoA. Reaction R01975. No gene is listed for this step.

## GPI-anchor biosynthesis, core oligosaccharide (module M00065, partly present)
1) 1-Phosphatidyl-D-myo-inositol <=> (GlcNAc)1 (Ino-P)1. UDP-N-acetyl-D-glucosamine + 1-Phosphatidyl-D-myo-inositol <=> UDP + G00143 (R05916, EC 2.4.1.198). Catalysed by phosphatidylinositol N-acetylglucosaminyltransferase subunit A: PIG-A (124430297); phosphatidylinositol N-acetylglucosaminyltransferase subunit C: PIG-C (124427068); phosphatidylinositol N-acetylglucosaminyltransferase subunit Q: 124426752; phosphatidylinositol N-acetylglucosaminyltransferase subunit P: PIG-P (124430106).
2) (GlcNAc)1 (Ino-P)1 <=> (GlcN)1 (Ino-P)1. G00143 + H2O <=> G00144 + Acetate (R05917, EC 3.5.1.89). Catalysed by N-acetylglucosaminylphosphatidylinositol deacetylase: PIG-L (124432497).
3) (GlcN)1 (Ino-P)1 <=> (GlcN)1 (Ino(acyl)-P)1. G00144 + Palmitoyl-CoA <=> G00145 + CoA (R05918, EC 2.3.-.-). Catalysed by glucosaminylphosphatidylinositol acyltransferase: 124427175.
4) (GlcN)1 (Ino(acyl)-P)1 <=> (GlcN)1 (Ino(acyl)-P)1 (Man)1. Dolichyl phosphate D-mannose + G00145 <=> Dolichyl phosphate + G00146 (R05919, EC 2.4.1.-). Catalysed by GPI mannosyltransferase 1 subunit M: PIG-M (124425720); GPI mannosyltransferase 1 subunit X: 124429740.
5) (GlcN)1 (Ino(acyl)-P)1 (Man)1 <=> (GlcN)1 (Ino(acyl)-P)1 (Man)2. G00146 + Dolichyl phosphate D-mannose <=> G13128 + Dolichyl phosphate (R12350, EC 2.4.1.-). Catalysed by GPI mannosyltransferase 2: 124427481.
6) (GlcN)1 (Ino(acyl)-P)1 (Man)2 <=> (GlcN)1 (Ino(acyl)-P)1 (Man)2 (EtN)1 (P)1. G13128 + Phosphatidylethanolamine <=> G00148 + 1,2-Diacyl-sn-glycerol (R12351, EC 2.7.-.-). Catalysed by GPI ethanolamine phosphate transferase 1: PIG-N (124430401).
7) (GlcN)1 (Ino(acyl)-P)1 (Man)2 (EtN)1 (P)1 <=> (GlcN)1 (Ino(acyl)-P)1 (Man)3 (EtN)1 (P)1. Dolichyl phosphate D-mannose + G00148 <=> Dolichyl phosphate + G00149 (R05922, EC 2.4.1.-). Catalysed by GPI mannosyltransferase 3: PIG-B (124422286).
8) (GlcN)1 (Ino(acyl)-P)1 (Man)3 (EtN)1 (P)1 <=> (GlcN)1 (Ino(acyl)-P)1 (Man)3 (EtN)2 (P)2. Phosphatidylethanolamine + G00149 <=> 1,2-Diacyl-sn-glycerol + G13044 (R08107, EC 2.7.-.-). Catalysed by GPI ethanolamine phosphate transferase 2/3 subunit F: PIG-F (124425226); GPI ethanolamine phosphate transferase 3 subunit O: PIG-O (124430701).
9) (GlcN)1 (Ino(acyl)-P)1 (Man)3 (EtN)2 (P)2 <=> (GlcN)1 (Ino(acyl)-P)1 (Man)3 (EtN)3 (P)3. Phosphatidylethanolamine + G13044 <=> 1,2-Diacyl-sn-glycerol + G13152 (R12702, EC 2.7.-.-). Catalysed by GPI ethanolamine phosphate transferase 2/3 subunit F: PIG-F; ethanolamine phosphate transferase 2 subunit G: PIG-G (124431789).

## Photorespiration (module M00532, partly present)
1) D-Ribulose 1,5-bisphosphate <=> 2-Phosphoglycolate + 3-Phospho-D-glycerate. Reaction R03140. No gene is listed for this step.
2) 2-Phosphoglycolate <=> Glycolate. 2-Phosphoglycolate + H2O <=> Glycolate + Orthophosphate (R01334, EC 3.1.3.18). Catalysed by phosphoglycolate phosphatase: 124422259, 124422261.
3) Glycolate + Oxygen <=> Glyoxylate + Hydrogen peroxide (R00475, EC 1.1.3.15). Catalysed by (S)-2-hydroxy-acid oxidase: Hao (124424153).
4) Hydrogen peroxide => Oxygen. 2 Hydrogen peroxide <=> Oxygen + 2 H2O (R00009, EC 1.11.1.6). Catalysed by catalase: Cat (124424435).
5) From the product of step 3: Glyoxylate + L-Glutamate <=> 2-Oxoglutarate + Glycine. Glycine + 2-Oxoglutarate <=> Glyoxylate + L-Glutamate (R00372, EC 2.6.1.44). Catalysed by alanine-glyoxylate transaminase / (R)-3-amino-2-methylpropionate-pyruvate transaminase: 124421743; alanine-glyoxylate transaminase / serine-glyoxylate transaminase / serine-pyruvate transaminase: Agxt (124432463).
* Alternative to step 5: Glyoxylate <=> Glycine. L-Alanine + Glyoxylate <=> Pyruvate + Glycine (R00369, EC 2.6.1.44). Catalysed by alanine-glyoxylate transaminase / (R)-3-amino-2-methylpropionate-pyruvate transaminase: 124421743; alanine-glyoxylate transaminase / serine-glyoxylate transaminase / serine-pyruvate transaminase: Agxt.
6) Glycine <=> L-Serine. Reaction R00945 (Shmt), as in step 1 of module M00141.
7) L-Serine + Glyoxylate <=> Hydroxypyruvate + Glycine (R00588, EC 2.6.1.45). Catalysed by alanine-glyoxylate transaminase / serine-glyoxylate transaminase / serine-pyruvate transaminase: Agxt.
8) Hydroxypyruvate <=> D-Glycerate. D-Glycerate + NAD+ <=> Hydroxypyruvate + NADH + H+ (R01388, EC 1.1.1.81). Catalysed by glyoxylate/hydroxypyruvate reductase: 124425017, 124426179. Alternatively: D-Glycerate + NADP+ <=> Hydroxypyruvate + NADPH + H+ (R01392, EC 1.1.1.79, 1.1.1.81). Catalysed by glyoxylate/hydroxypyruvate reductase: 124425017, 124426179.
9) D-Glycerate <=> 3-Phospho-D-glycerate. Reaction R01514. No gene is listed for this step.
10) From the product of step 7: Glycine <=> Ammonia. Reaction R01221 (124430671, 124428512, 124427310, ppl), as in step 4 of module M00621.

## Tetrahydrofolate biosynthesis, GTP => THF (module M00126, partly present)
1) GTP <=> Formamidopyrimidine nucleoside triphosphate. Reaction R00428 (Pu), as in step 1 of module M00842.
2) Formamidopyrimidine nucleoside triphosphate <=> 2,5-Diaminopyrimidine nucleoside triphosphate. Reaction R05046 (Pu), as in step 2 of module M00842.
3) 2,5-Diaminopyrimidine nucleoside triphosphate <=> 2,5-Diamino-6-(5'-triphosphoryl-3',4'-trihydroxy-2'-oxopentyl)-amino-4-oxopyrimidine. Reaction R05048 (Pu), as in step 3 of module M00842.
4) 2,5-Diamino-6-(5'-triphosphoryl-3',4'-trihydroxy-2'-oxopentyl)-amino-4-oxopyrimidine <=> 7,8-Dihydroneopterin 3'-triphosphate. Reaction R04639 (Pu), as in step 4 of module M00842.
5) 7,8-Dihydroneopterin 3'-triphosphate <=> Dihydroneopterin phosphate. Reaction R04638. No gene is listed for this step.
6) Dihydroneopterin phosphate <=> 7,8-Dihydroneopterin. Reaction R04621. No gene is listed for this step.
* Alternative to steps 5-6: 7,8-Dihydroneopterin 3'-triphosphate <=> 7,8-Dihydroneopterin. 7,8-Dihydroneopterin 3'-triphosphate + 3 H2O <=> 7,8-Dihydroneopterin + 3 Orthophosphate (R04620, EC 3.1.3.1). Catalysed by alkaline phosphatase: 124423000, 124431428, 124432907.
7) 7,8-Dihydroneopterin <=> 6-(Hydroxymethyl)-7,8-dihydropterin. Reaction R03504. No gene is listed for this step.
8) 6-(Hydroxymethyl)-7,8-dihydropterin <=> 6-Hydroxymethyl-7,8-dihydropterin diphosphate. Reaction R03503. No gene is listed for this step.
9) From the product of step 7: 6-(Hydroxymethyl)-7,8-dihydropterin <=> Dihydropteroate. Reaction R03066. No gene is listed for this step.
10) From the product of step 8: 6-Hydroxymethyl-7,8-dihydropterin diphosphate <=> Dihydropteroate. Reaction R03067. No gene is listed for this step.
11) Dihydropteroate <=> Dihydrofolate. ATP + Dihydropteroate + L-Glutamate <=> ADP + Orthophosphate + Dihydrofolate (R02237, EC 6.3.2.17). Catalysed by folylpolyglutamate synthase: Fpgs1 (124429905).
12) Dihydrofolate <=> Tetrahydrofolate. Tetrahydrofolate + NAD+ <=> Dihydrofolate + NADH + H+ (R00936, EC 1.5.1.3). Catalysed by dihydrofolate reductase: Dhfr (124432511). Alternatively: Tetrahydrofolate + NADP+ <=> Dihydrofolate + NADPH + H+ (R00939, EC 1.5.1.3). Catalysed by dihydrofolate reductase: Dhfr.

## Methionine salvage pathway (module M00034, partly present)
1) L-Methionine <=> S-Adenosyl-L-methionine. Reaction R00177 (Sam-S), as in step 1 of module M00035.
2) S-Adenosyl-L-methionine <=> S-Adenosylmethioninamine. S-Adenosyl-L-methionine + H+ <=> S-Adenosylmethioninamine + CO2 (R00178, EC 4.1.1.50). Catalysed by S-adenosylmethionine decarboxylase: SamDC (124430522).
3) S-Adenosylmethioninamine <=> 5'-Methylthioadenosine. S-Adenosylmethioninamine + Putrescine <=> 5'-Methylthioadenosine + Spermidine (R01920, EC 2.5.1.16). Catalysed by spermidine synthase: SpdS (124427275).
4) 5'-Methylthioadenosine <=> 5-Methylthio-D-ribose. Reaction R01401. No gene is listed for this step.
5) 5-Methylthio-D-ribose <=> S-Methyl-5-thio-D-ribose 1-phosphate. Reaction R04143. No gene is listed for this step.
6) S-Methyl-5-thio-D-ribose 1-phosphate <=> S-Methyl-5-thio-D-ribulose 1-phosphate (R04420, EC 5.3.1.23). Catalysed by methylthioribose-1-phosphate isomerase: 124431739.
7) S-Methyl-5-thio-D-ribulose 1-phosphate <=> 2,3-Diketo-5-methylthiopentyl-1-phosphate. S-Methyl-5-thio-D-ribulose 1-phosphate <=> 2,3-Diketo-5-methylthiopentyl-1-phosphate + H2O (R07392, EC 4.2.1.109). Catalysed by methylthioribulose-1-phosphate dehydratase: 124425511.
8) 2,3-Diketo-5-methylthiopentyl-1-phosphate <=> 2-Hydroxy-3-keto-5-methylthiopentenyl-1-phosphate. Reaction R07393. No gene is listed for this step.
9) 2-Hydroxy-3-keto-5-methylthiopentenyl-1-phosphate <=> 1,2-Dihydroxy-5-(methylthio)pent-1-en-3-one. Reaction R07394. No gene is listed for this step.
10) 1,2-Dihydroxy-5-(methylthio)pent-1-en-3-one <=> 4-Methylthio-2-oxobutanoic acid. 1,2-Dihydroxy-5-(methylthio)pent-1-en-3-one + Oxygen <=> 4-Methylthio-2-oxobutanoic acid + Formate (R07364, EC 1.13.11.54). Catalysed by 1,2-dihydroxy-3-keto-5-methylthiopentene dioxygenase: Adi1 (124429106).
11) 4-Methylthio-2-oxobutanoic acid <=> L-Methionine. 4-Methylthio-2-oxobutanoic acid + L-Glutamate <=> L-Methionine + 2-Oxoglutarate (R07396, EC 2.6.1.5). Catalysed by tyrosine aminotransferase: Tat.

## Heme biosynthesis, plants and bacteria, glutamate => heme (module M00121, partly present)
1) L-Glutamate <=> L-Glutamyl-tRNA(Glu). tRNA(Glu) + L-Glutamate + ATP <=> L-Glutamyl-tRNA(Glu) + Diphosphate + AMP (R05578, EC 6.1.1.17). Catalysed by glutamyl-tRNA synthetase: GluRS-m (124430570); bifunctional glutamyl/prolyl-tRNA synthetase: GluProRS (124426268).
2) L-Glutamyl-tRNA(Glu) <=> (S)-4-Amino-5-oxopentanoate. Reaction R04109. No gene is listed for this step.
3) (S)-4-Amino-5-oxopentanoate <=> 5-Aminolevulinate. Reaction R02272. No gene is listed for this step.
4) 5-Aminolevulinate <=> Porphobilinogen. Reaction R00036. No gene is listed for this step.
5) Porphobilinogen <=> Hydroxymethylbilane. 4 Porphobilinogen + H2O <=> Hydroxymethylbilane + 4 Ammonia (R00084, EC 2.5.1.61). Catalysed by hydroxymethylbilane synthase: l(3)02640 (124427456).
6) Hydroxymethylbilane <=> Uroporphyrinogen III. Hydroxymethylbilane <=> Uroporphyrinogen III + H2O (R03165, EC 4.2.1.75). Catalysed by uroporphyrinogen-III synthase: Uros1 (124425907).
7) Uroporphyrinogen III <=> Coproporphyrinogen III. Uroporphyrinogen III <=> Coproporphyrinogen III + 4 CO2 (R03197, EC 4.1.1.37). Catalysed by uroporphyrinogen decarboxylase: Urod (124424684).
8) Coproporphyrinogen III <=> Protoporphyrinogen IX. Coproporphyrinogen III + Oxygen <=> Protoporphyrinogen IX + 2 CO2 + 2 H2O (R03220, EC 1.3.3.3). Catalysed by coproporphyrinogen III oxidase: Coprox (124432783).
9) Protoporphyrinogen IX <=> Protoporphyrin. Protoporphyrinogen IX + 3 Oxygen <=> Protoporphyrin + 3 Hydrogen peroxide (R03222, EC 1.3.3.4). Catalysed by protoporphyrinogen/coproporphyrinogen III oxidase: Ppox (124424626).
10) Protoporphyrin <=> Heme. Protoporphyrin + Fe2+ <=> Heme + 2 H+ (R00310, EC 4.98.1.1). Catalysed by protoporphyrin/coproporphyrin ferrochelatase: FeCH (124423621).

## Heparan sulfate degradation (module M00078, partly present)
1) Heparan sulfate <=> (GlcA)2 (GlcN)1 (GlcNAc)1 (LIdoA)1 (S)4. Heparan sulfate + H2O <=> Heparan sulfate + G13034 (R07811, EC 3.2.1.166). Catalysed by heparanase: 124431722.
2) (GlcA)2 (GlcN)1 (GlcNAc)1 (LIdoA)1 (S)4 <=> (GlcA)2 (GlcN)1 (GlcNAc)1 (LIdoA)1 (S)3. G13034 + H2O <=> G13035 + Sulfate (R07812, EC 3.1.6.13). Catalysed by iduronate 2-sulfatase: Ids (124426138).
3) (GlcA)2 (GlcN)1 (GlcNAc)1 (LIdoA)1 (S)3 <=> (GlcA)2 (GlcN)1 (GlcNAc)1 (S)3. Reaction R07813. No gene is listed for this step.
4) (GlcA)2 (GlcN)1 (GlcNAc)1 (S)3 <=> (GlcA)2 (GlcN)1 (GlcNAc)1 (S)2. G13036 + H2O <=> G13037 + Sulfate (R07814, EC 3.10.1.1). Catalysed by N-sulfoglucosamine sulfohydrolase: Sgsh (124422054).
5) (GlcA)2 (GlcN)1 (GlcNAc)1 (S)2 <=> (GlcA)2 (GlcNAc)2 (S)2. Acetyl-CoA + G13037 <=> CoA + G13038 (R07815, EC 2.3.1.78). Catalysed by heparan-alpha-glucosaminide N-acetyltransferase: 124424512, 124424983.
6) (GlcA)2 (GlcNAc)2 (S)2 <=> (GlcA)2 (GlcNAc)1 (S)2. G13038 + H2O <=> G13039 + N-Acetyl-D-glucosamine (R07816, EC 3.2.1.50). Catalysed by alpha-N-acetylglucosaminidase: Naglu (124426985).
7) (GlcA)2 (GlcNAc)1 (S)2 <=> (GlcA)2 (GlcNAc)1 (S)1. Reaction R07817. No gene is listed for this step.
8) (GlcA)2 (GlcNAc)1 (S)1 <=> (GlcA)1 (GlcNAc)1 (S)1. G13040 + H2O <=> G09660 + D-Glucuronate (R07818, EC 3.2.1.31). Catalysed by beta-glucuronidase: 124430967.
9) (GlcA)1 (GlcNAc)1 (S)1 <=> (GlcA)1 (GlcNAc)1. G09660 + H2O <=> G02632 + Sulfate (R07819, EC 3.1.6.14). Catalysed by N-acetylglucosamine-6-sulfatase: 124433162.

## De novo pyrimidine biosynthesis, glutamine (+ PRPP) => UMP (module M00051, partly present)
1) L-Glutamine <=> Carbamoyl phosphate. 2 ATP + L-Glutamine + HCO3- + H2O <=> 2 ADP + Orthophosphate + L-Glutamate + Carbamoyl phosphate (R00575, EC 6.3.5.5). Catalysed by carbamoyl-phosphate synthase / aspartate carbamoyltransferase / dihydroorotase: rudimentary (124432216).
2) Carbamoyl phosphate <=> N-Carbamoyl-L-aspartate. Carbamoyl phosphate + L-Aspartate <=> Orthophosphate + N-Carbamoyl-L-aspartate (R01397, EC 2.1.3.2). Catalysed by carbamoyl-phosphate synthase / aspartate carbamoyltransferase / dihydroorotase: rudimentary.
3) N-Carbamoyl-L-aspartate <=> (S)-Dihydroorotate. (S)-Dihydroorotate + H2O <=> N-Carbamoyl-L-aspartate (R01993, EC 3.5.2.3). Catalysed by carbamoyl-phosphate synthase / aspartate carbamoyltransferase / dihydroorotase: rudimentary.
4) (S)-Dihydroorotate <=> Orotate. (S)-Dihydroorotate + Quinone <=> Orotate + Hydroquinone (R01868, EC 1.3.5.2). Catalysed by dihydroorotate dehydrogenase: Dhod (124423580).
5) Orotate + 5-Phospho-alpha-D-ribose 1-diphosphate <=> Orotidine 5'-phosphate. Orotidine 5'-phosphate + Diphosphate <=> Orotate + 5-Phospho-alpha-D-ribose 1-diphosphate (R01870, EC 2.4.2.10). Catalysed by uridine monophosphate synthetase: r-l (124426338).
6) Orotidine 5'-phosphate <=> UMP. Orotidine 5'-phosphate <=> UMP + CO2 (R00965, EC 4.1.1.23). Catalysed by uridine monophosphate synthetase: r-l.

## beta-Oxidation, peroxisome, VLCFA (module M00861, partly present)
1) (6Z,9Z,12Z,15Z,18Z,21Z)-Tetracosahexaenoyl-CoA => (2E,6Z,9Z,12Z,15Z,18Z,21Z)-Tetracosaheptaenoyl-CoA. Reaction R07934. No gene is listed for this step.
2) (2E,6Z,9Z,12Z,15Z,18Z,21Z)-Tetracosaheptaenoyl-CoA => (3R,6Z,9Z,12Z,15Z,18Z,21Z)-3-Hydroxytetracosahexaenoyl-CoA. (3R,6Z,9Z,12Z,15Z,18Z,21Z)-3-Hydroxytetracosahexaenoyl-CoA <=> (2E,6Z,9Z,12Z,15Z,18Z,21Z)-Tetracosaheptaenoyl-CoA + H2O (R07935, EC 4.2.1.119). Catalysed by (3R)-3-hydroxyacyl-CoA dehydrogenase / 3a,7a,12a-trihydroxy-5b-cholest-24-enoyl-CoA hydratase / enoyl-CoA hydratase 2: Mfe2 (124426588).
3) (3R,6Z,9Z,12Z,15Z,18Z,21Z)-3-Hydroxytetracosahexaenoyl-CoA => (6Z,9Z,12Z,15Z,18Z,21Z)-3-Oxotetracosahexaenoyl-CoA. (3R,6Z,9Z,12Z,15Z,18Z,21Z)-3-Hydroxytetracosahexaenoyl-CoA + NAD+ <=> (6Z,9Z,12Z,15Z,18Z,21Z)-3-Oxotetracosahexaenoyl-CoA + NADH + H+ (R07936, EC 1.1.1.-). Catalysed by (3R)-3-hydroxyacyl-CoA dehydrogenase / 3a,7a,12a-trihydroxy-5b-cholest-24-enoyl-CoA hydratase / enoyl-CoA hydratase 2: Mfe2.
4) (6Z,9Z,12Z,15Z,18Z,21Z)-3-Oxotetracosahexaenoyl-CoA => (4Z,7Z,10Z,13Z,16Z,19Z)-Docosahexaenoyl-CoA. (4Z,7Z,10Z,13Z,16Z,19Z)-Docosahexaenoyl-CoA + Acetyl-CoA <=> CoA + (6Z,9Z,12Z,15Z,18Z,21Z)-3-Oxotetracosahexaenoyl-CoA (R07937, EC 2.3.1.176). Catalysed by sterol carrier protein 2: ScpX (124426095).
5) New starting compound: (6Z,9Z,12Z,15Z,18Z)-Tetracosapentaenoyl-CoA => (2E,6Z,9Z,12Z,15Z,18Z)-Tetracosahexaenoyl-CoA. Reaction R07950. No gene is listed for this step.
6) (2E,6Z,9Z,12Z,15Z,18Z)-Tetracosahexaenoyl-CoA => (3R,6Z,9Z,12Z,15Z,18Z)-3-Hydroxytetracosapentaenoyl-CoA. (3R,6Z,9Z,12Z,15Z,18Z)-3-Hydroxytetracosapentaenoyl-CoA <=> (2E,6Z,9Z,12Z,15Z,18Z)-Tetracosahexaenoyl-CoA + H2O (R07951, EC 4.2.1.119). Catalysed by (3R)-3-hydroxyacyl-CoA dehydrogenase / 3a,7a,12a-trihydroxy-5b-cholest-24-enoyl-CoA hydratase / enoyl-CoA hydratase 2: Mfe2.
7) (3R,6Z,9Z,12Z,15Z,18Z)-3-Hydroxytetracosapentaenoyl-CoA => (6Z,9Z,12Z,15Z,18Z)-3-Oxotetracosapentaenoyl-CoA. (3R,6Z,9Z,12Z,15Z,18Z)-3-Hydroxytetracosapentaenoyl-CoA + NAD+ <=> (6Z,9Z,12Z,15Z,18Z)-3-Oxotetracosapentaenoyl-CoA + NADH + H+ (R07952, EC 1.1.1.-). Catalysed by (3R)-3-hydroxyacyl-CoA dehydrogenase / 3a,7a,12a-trihydroxy-5b-cholest-24-enoyl-CoA hydratase / enoyl-CoA hydratase 2: Mfe2.
8) (6Z,9Z,12Z,15Z,18Z)-3-Oxotetracosapentaenoyl-CoA => (4Z,7Z,10Z,13Z,16Z)-Docosapentaenoyl-CoA. (4Z,7Z,10Z,13Z,16Z)-Docosapentaenoyl-CoA + Acetyl-CoA <=> CoA + (6Z,9Z,12Z,15Z,18Z)-3-Oxotetracosapentaenoyl-CoA (R07953, EC 2.3.1.176). Catalysed by sterol carrier protein 2: ScpX.

## beta-Oxidation, peroxisome, tri/dihydroxycholestanoyl-CoA => choloyl/chenodeoxycholoyl-CoA (module M00862, partly present)
1) (25S)-3alpha,7alpha,12alpha-Trihydroxy-5beta-cholestan-26-oyl-CoA <=> (24E)-3alpha,7alpha,12alpha-Trihydroxy-5beta-cholest-24-enoyl-CoA. Reaction R08735. No gene is listed for this step.
2) (24E)-3alpha,7alpha,12alpha-Trihydroxy-5beta-cholest-24-enoyl-CoA <=> (24R,25R)-3alpha,7alpha,12alpha,24-Tetrahydroxy-5beta-cholestanoyl-CoA. (24R,25R)-3alpha,7alpha,12alpha,24-Tetrahydroxy-5beta-cholestanoyl-CoA <=> (24E)-3alpha,7alpha,12alpha-Trihydroxy-5beta-cholest-24-enoyl-CoA + H2O (R04813, EC 4.2.1.107). Catalysed by (3R)-3-hydroxyacyl-CoA dehydrogenase / 3a,7a,12a-trihydroxy-5b-cholest-24-enoyl-CoA hydratase / enoyl-CoA hydratase 2: Mfe2.
3) (24R,25R)-3alpha,7alpha,12alpha,24-Tetrahydroxy-5beta-cholestanoyl-CoA <=> 3alpha,7alpha,12alpha-Trihydroxy-5beta-24-oxocholestanoyl-CoA. (24R,25R)-3alpha,7alpha,12alpha,24-Tetrahydroxy-5beta-cholestanoyl-CoA + NAD+ <=> 3alpha,7alpha,12alpha-Trihydroxy-5beta-24-oxocholestanoyl-CoA + NADH + H+ (R04812, EC 1.1.1.-). Catalysed by (3R)-3-hydroxyacyl-CoA dehydrogenase / 3a,7a,12a-trihydroxy-5b-cholest-24-enoyl-CoA hydratase / enoyl-CoA hydratase 2: Mfe2.
4) 3alpha,7alpha,12alpha-Trihydroxy-5beta-24-oxocholestanoyl-CoA <=> Choloyl-CoA. Propanoyl-CoA + Choloyl-CoA <=> CoA + 3alpha,7alpha,12alpha-Trihydroxy-5beta-24-oxocholestanoyl-CoA (R03719, EC 2.3.1.176). Catalysed by sterol carrier protein 2: ScpX.
5) New starting compound: (25S)-3alpha,7alpha-Dihydroxy-5beta-cholestanoyl-CoA <=> (24E)-3alpha,7alpha-Dihydroxy-5beta-cholest-24-enoyl-CoA. Reaction R08740. No gene is listed for this step.
6) (24E)-3alpha,7alpha-Dihydroxy-5beta-cholest-24-enoyl-CoA <=> (24R,25R)-3alpha,7alpha,24-Trihydroxy-5beta-cholestanoyl-CoA. (24E)-3alpha,7alpha-Dihydroxy-5beta-cholest-24-enoyl-CoA + H2O <=> (24R,25R)-3alpha,7alpha,24-Trihydroxy-5beta-cholestanoyl-CoA (R04809, EC 4.2.1.107). Catalysed by (3R)-3-hydroxyacyl-CoA dehydrogenase / 3a,7a,12a-trihydroxy-5b-cholest-24-enoyl-CoA hydratase / enoyl-CoA hydratase 2: Mfe2.
7) (24R,25R)-3alpha,7alpha,24-Trihydroxy-5beta-cholestanoyl-CoA <=> 3alpha,7alpha-Dihydroxy-5beta-24-oxocholestanoyl-CoA. (24R,25R)-3alpha,7alpha,24-Trihydroxy-5beta-cholestanoyl-CoA + NAD+ <=> 3alpha,7alpha-Dihydroxy-5beta-24-oxocholestanoyl-CoA + NADH + H+ (R04810, EC 1.1.1.-). Catalysed by (3R)-3-hydroxyacyl-CoA dehydrogenase / 3a,7a,12a-trihydroxy-5b-cholest-24-enoyl-CoA hydratase / enoyl-CoA hydratase 2: Mfe2.
8) 3alpha,7alpha-Dihydroxy-5beta-24-oxocholestanoyl-CoA <=> Chenodeoxycholoyl-CoA. Propanoyl-CoA + Chenodeoxycholoyl-CoA <=> CoA + 3alpha,7alpha-Dihydroxy-5beta-24-oxocholestanoyl-CoA (R04811, EC 2.3.1.176). Catalysed by sterol carrier protein 2: ScpX.

## N-glycan biosynthesis, complex type (module M00075, partly present)
1) (GlcNAc)3 (Man)5 (Asn)1 <=> (GlcNAc)3 (Man)3 (Asn)1. G00013 + 2 H2O <=> G00014 + 2 alpha-D-Mannose (R05984, EC 3.2.1.114). Catalysed by alpha-mannosidase II: alpha-Man-IIa (124430970).
2) (GlcNAc)3 (Man)3 (Asn)1 <=> (GlcNAc)4 (Man)3 (Asn)1. UDP-N-acetyl-D-glucosamine + G00014 <=> UDP + G00015 (R05985, EC 2.4.1.143). Catalysed by alpha-1,6-mannosyl-glycoprotein beta-1,2-N-acetylglucosaminyltransferase: Mgat2 (124428849).
3) (GlcNAc)4 (Man)3 (Asn)1 <=> (GlcNAc)5 (Man)3 (Asn)1. UDP-N-acetyl-D-glucosamine + G00015 <=> UDP + G00019 (R05986, EC 2.4.1.144). Catalysed by beta-1,4-mannosyl-glycoprotein beta-1,4-N-acetylglucosaminyltransferase: Mgat3 (124422985).
4) From the product of step 2: (GlcNAc)4 (Man)3 (Asn)1 <=> (GlcNAc)5 (Man)3 (Asn)1. UDP-N-acetyl-D-glucosamine + G00015 <=> UDP + G00020 (R05987, EC 2.4.1.145). Catalysed by alpha-1,3-mannosylglycoprotein beta-1,4-N-acetylglucosaminyltransferase A/B: Mgat4a (124432925).
5) (GlcNAc)5 (Man)3 (Asn)1 <=> (GlcNAc)6 (Man)3 (Asn)1. Reaction R05991. No gene is listed for this step.
6) (GlcNAc)6 (Man)3 (Asn)1 <=> (GlcNAc)7 (Man)3 (Asn)1. Reaction R05992. No gene is listed for this step.
7) From the product of step 2: (GlcNAc)4 (Man)3 (Asn)1 <=> Core fucose. GDP-L-fucose + G00015 <=> GDP + Core fucose (R05988, EC 2.4.1.68). Catalysed by glycoprotein 6-alpha-L-fucosyltransferase: FucT6 (124428659).
8) Core fucose <=> (Gal)2 (GlcNAc)4 (LFuc)1 (Man)3 (Asn)1. Reaction R05989. No gene is listed for this step.
9) (Gal)2 (GlcNAc)4 (LFuc)1 (Man)3 (Asn)1 <=> DS 3. Reaction R05990. No gene is listed for this step.

## Pyrimidine deoxyribonucleotide biosynthesis, UDP => dTTP (module M00938, partly present)
1) UDP <=> dUDP. Reaction R02018 (RnrL, 124430269, RnrS), as in step 7 of module M00053.
2) dUDP <=> dUTP. Reaction R02331 (awd, 124426442), as in step 8 of module M00053.
3) dUTP <=> dUMP. Reaction R02100. No gene is listed for this step.
4) dUMP <=> dTMP. dUMP + 5,10-Methylenetetrahydrofolate <=> Dihydrofolate + dTMP (R02101, EC 2.1.1.45). Catalysed by thymidylate synthase: Ts (124432389).
5) dTMP <=> dTDP. ATP + dTMP <=> ADP + dTDP (R02094, EC 2.7.4.9). Catalysed by dTMP kinase: 124423951.
6) dTDP <=> dTTP. ATP + dTDP <=> ADP + dTTP (R02093, EC 2.7.4.6). Catalysed by nucleoside-diphosphate kinase: awd, 124426442.

## Heme biosynthesis, bacteria, glutamyl-tRNA => coproporphyrin III => heme (module M00926, partly present)
1) L-Glutamyl-tRNA(Glu) <=> (S)-4-Amino-5-oxopentanoate. Reaction R04109. No gene is listed for this step.
2) (S)-4-Amino-5-oxopentanoate <=> 5-Aminolevulinate. Reaction R02272. No gene is listed for this step.
3) 5-Aminolevulinate <=> Porphobilinogen. Reaction R00036. No gene is listed for this step.
4) Porphobilinogen <=> Hydroxymethylbilane. Reaction R00084 (l(3)02640), as in step 5 of module M00121.
5) Hydroxymethylbilane <=> Uroporphyrinogen III. Reaction R03165 (Uros1), as in step 6 of module M00121.
6) Uroporphyrinogen III <=> Coproporphyrinogen III. Reaction R03197 (Urod), as in step 7 of module M00121.
7) Coproporphyrinogen III <=> Coproporphyrin III. Coproporphyrinogen III + 3 Oxygen <=> Coproporphyrin III + 3 Hydrogen peroxide (R04178, EC 1.3.3.15). Catalysed by protoporphyrinogen/coproporphyrinogen III oxidase: Ppox.
8) Coproporphyrin III <=> Fe-coproporphyrin III. Fe-coproporphyrin III + 2 H+ <=> Coproporphyrin III + Fe2+ (R11329, EC 4.99.1.9). Catalysed by protoporphyrin/coproporphyrin ferrochelatase: FeCH.
9) Fe-coproporphyrin III <=> Heme. Reaction R11522. No gene is listed for this step.

## Keratan sulfate degradation (module M00079, partly present)
1) Keratan sulfate <=> (Gal)2 (GlcNAc)2 (S)3. Reaction R07805. No gene is listed for this step.
2) (Gal)2 (GlcNAc)2 (S)3 <=> (Gal)2 (GlcNAc)2 (S)2. Reaction R07806. No gene is listed for this step.
3) (Gal)2 (GlcNAc)2 (S)2 <=> (Gal)1 (GlcNAc)2 (S)2. G01977 + H2O <=> G13073 + D-Galactose (R07807, EC 3.2.1.23). Catalysed by beta-galactosidase: 124428044.
4) (Gal)1 (GlcNAc)2 (S)2 <=> (Gal)1 (GlcNAc)2 (S)1. G13073 + H2O <=> G13074 + Sulfate (R07808, EC 3.1.6.14). Catalysed by N-acetylglucosamine-6-sulfatase: 124433162.
5) (Gal)1 (GlcNAc)2 (S)1 <=> (Gal)1 (GlcNAc)1 (S)1. G13074 + H2O <=> G01391 + N-Acetyl-D-glucosamine (R07809, EC 3.2.1.52). Catalysed by hexosaminidase: 124425636, Hexo1 (124431414).
* Alternative to steps 4-5: (Gal)1 (GlcNAc)2 (S)2 <=> (Gal)1 (GlcNAc)1 (S)1. G13073 + H2O <=> G01391 + N-Acetyl-D-glucosamine 6-sulfate (R07810, EC 3.2.1.52). Catalysed by hexosaminidase: 124425636, Hexo1.

## Lipoic acid biosynthesis, plants and bacteria, octanoyl-ACP => dihydrolipoyl-E2/H (module M00881, partly present)
1) Octanoyl-[acp] <=> [Lipoyl-carrier protein E2]-N6-octanoyl-L-lysine. Octanoyl-[acp] + Lipoyl-carrier protein E2 <=> [Lipoyl-carrier protein E2]-N6-octanoyl-L-lysine + Acyl-carrier protein (R12427, EC 2.3.1.181). Catalysed by lipoyltransferase 1: Lipt1.
2) [Lipoyl-carrier protein E2]-N6-octanoyl-L-lysine <=> Enzyme N6-(dihydrolipoyl)lysine. [Lipoyl-carrier protein E2]-N6-octanoyl-L-lysine + [Fe-S] cluster scaffold protein carrying a [4Fe-4S]2+ cluster + 2 S-Adenosyl-L-methionine + 2 Reduced [2Fe-2S] ferredoxin + 8 H+ <=> Enzyme N6-(dihydrolipoyl)lysine + [Fe-S] cluster scaffold protein + 2 Hydrogen sulfide + 4 Fe2+ + 2 L-Methionine + 2 5'-Deoxyadenosine + 2 Oxidized [2Fe-2S] ferredoxin (R12423, EC 2.8.1.8). Catalysed by lipoyl synthase: Las.
3) From the substrate of step 1: Octanoyl-[acp] <=> [Glycine cleavage system H]-N6-octanoyl-L-lysine. Reaction R12428 (Lipt2), as in step 1 of module M00883.
4) [Glycine cleavage system H]-N6-octanoyl-L-lysine <=> Dihydrolipoylprotein. Reaction R12424 (Las), as in step 2 of module M00883.

## Ornithine-ammonia cycle (module M00978, partly present)
1) Ammonia <=> L-Glutamine. ATP + L-Glutamate + Ammonia <=> ADP + Orthophosphate + L-Glutamine (R00253, EC 6.3.1.2). Catalysed by glutamine synthetase: Gs2 (124423867).
2) L-Glutamine <=> Carbamoyl phosphate. Reaction R00575 (rudimentary), as in step 1 of module M00051.
3) Carbamoyl phosphate <=> L-Citrulline. Reaction R01398. No gene is listed for this step.
4) L-Citrulline <=> N-(L-Arginino)succinate. ATP + L-Citrulline + L-Aspartate <=> AMP + Diphosphate + N-(L-Arginino)succinate (R01954, EC 6.3.4.5). Catalysed by argininosuccinate synthase: Ass (124426905).
5) N-(L-Arginino)succinate <=> L-Arginine. N-(L-Arginino)succinate <=> Fumarate + L-Arginine (R01086, EC 4.3.2.1). Catalysed by argininosuccinate lyase: Argl (124426636).
6) L-Arginine <=> CO2 + Ammonia. Reaction R13308. No gene is listed for this step.

## Catecholamine biosynthesis, tyrosine => dopamine => noradrenaline => adrenaline (module M00042, partly present)
1) L-Tyrosine <=> 3,4-Dihydroxy-L-phenylalanine. Tetrahydrobiopterin + L-Tyrosine + Oxygen <=> 3,4-Dihydroxy-L-phenylalanine + Dihydrobiopterin + H2O (R01815, EC 1.14.16.2). Catalysed by tyrosine 3-monooxygenase: ple (124430347).
